Nucleotide salvage pathway in Lachnospiraceae bacterium 1 4 56FAA
Subsystem of AGORA2 Lachnospiraceae bacterium 1 4 56FAA, a genome-scale metabolic model of Lachnospiraceae bacterium 1 4 56FAA, version 2.01. It holds 3 reactions and 2 genes.
Reactions are grouped by the subsystem they have in other AGORA2 strains.

reaction | equation | compartment | EC | gene rule | PMID
GUAPRT: Guanine Phosphoribosyltransferase | Guanine + 5-Phospho-alpha-D-ribose 1-diphosphate => GMP + Diphosphate | cytoplasm | 2.4.2.22, 2.4.2.7, 2.4.2.8 | HMPREF0988_RS07590 | -
HXPRT: Hypoxanthine Phosphoribosyltransferase (Hypoxanthine) | Hypoxanthine + 5-Phospho-alpha-D-ribose 1-diphosphate => IMP + Diphosphate | cytoplasm | 2.4.2.8 | HMPREF0988_RS07590 | -
UPPRT: uracil phosphoribosyltransferase | 5-Phospho-alpha-D-ribose 1-diphosphate + uracil => Diphosphate + UMP | cytoplasm | 2.4.2.9 | HMPREF0988_RS05150 and unknown gene | -

Genes: HMPREF0988_RS07590, HMPREF0988_RS05150